AGORA2 Escherichia coli KTE35: Vitamin A metabolism
Organism: Escherichia coli KTE35
6 reactions and 12 genes.

reaction | equation | compartment | EC | gene rule | PMID
Retinol Dehydrogenase (All-Trans) | NAD+ + All-trans-Retinol ⇌ H+ + NADH + All-trans-Retinal | cytosol | 1.1.1.1, 1.1.1.105 | WP_000741518.1 or WC3_RS22100 or WP_001058802.1 or WC3_RS11185 or WC3_RS01930 or WP_000737348.1 or WC3_RS15310 or WC3_RS20050 | -
Retinal Dehydrogenase | H2O + NAD+ + All-trans-Retinal → 2 H+ + NADH + all-trans-retinoate | cytosol | 1.2.1.36 | WC3_RS15740 | -
Retinol Isomerase (11-Cis) | All-trans-Retinol ⇌ 11-cis-retinol | cytosol | 5.2.1.7 | WP_001216325.1 | -
Long-Chain-Alcohol O-Fatty-Acyltransferase | Palmitoyl-CoA (n-C16:0CoA) + 11-cis-retinol ⇌ 11-Cis-Retinyl-Palmitate + CoA | cytosol | 2.3.1.75, 2.3.1.76, 2.3.1.135 | WP_016230871.1 or WC3_RS18305 | -
Acyl-CoA:retinol O-acyltransferase | Acyl coenzyme A + All-trans-Retinol ⇌ Retinyl Ester + CoA + H+ | cytosol | - | WC3_RS18305 or WP_016230871.1 | -
retinal:NAD+ oxidoreductase | 9-cis-Retinal + H2O + NAD+ ⇌ 9-cis-retinoate + 2 H+ + NADH | cytosol | - | WC3_RS15740 | -